One subsystem of KBase model GCF_000009065.1, a genome-scale metabolic model of Yersinia pestis CO92: 3 reactions and 3 genes.
The model file names no subsystems; reactions are grouped by the subsystem or pathway that their identifiers have in BiGG, VMH, KEGG or MetaCyc, so a group may be only a fragment of its pathway.

- ATP + Acetate ⇌ ADP + Acetylphosphate in the cytosol. ATP:acetate phosphotransferase (EC 2.7.2.1, 2.7.2.15), encoded by ackA. KEGG R00315.
- Phosphate + Acetyl-CoA ⇌ CoA + Acetylphosphate in the cytosol. acetyl-CoA:phosphate acetyltransferase (EC 2.3.1.8), encoded by pta. KEGG R00230.
- O2 + 2-Oxoglutarate + Taurine → CO2 + Succinate + Sulfite + Aminoacetaldehyde in the cytosol. Taurine, 2-oxoglutarate:O2 oxidoreductase (sulfite-forming) (EC 1.14.11.17), encoded by tauD. KEGG R05320.

Subsystem: Taurine and hypotaurine metabolism